One subsystem of output_orthofinder_from_HS (PaulineGHG/aucomana), a genome-scale metabolic model of an organism or community that the file does not name: 3 reactions and 3 genes.

reaction | equation | compartment | EC | gene rule | PMID
L-aspartate oxidase | L-aspartate + dioxygen -> H+ + 2-iminosuccinate + hydrogen peroxide | cytosol | - | LF82_1433 | -
quinolinate synthetase complex, A subunit | 2-iminosuccinate + glycerone phosphate -> quinolinate + 2 H2O + phosphate | cytosol | - | LF82_1432 | -
nicotinate-nucleotide diphosphorylase (carboxylating) | 5-phospho-α-D-ribose 1-diphosphate + quinolinate + 2 H+ -> CO2 + β-nicotinate D-ribonucleotide + diphosphate | cytosol | - | LF82_1434 | -

Genes: LF82_1433, LF82_1432, LF82_1434

Subsystem: superpathway of nicotine biosynthesis